AGORA2 Streptococcus mutans TCI 243: Lipopolysaccharide biosynthesis
Organism: Streptococcus mutans TCI 243
4 reactions and 6 genes.

1. glucosyltransferase III (LPS core synthesis) (GLCTR3), EC 2.4.1.-
   glucosyl-galactosyl-glucosyl-inner core oligosaccharide lipid A + UDPglucose → glucosyl-glucosyl-galactosyl-glucosyl-inner core oligosaccharide lipid A + H+ + UDP  (cytosol)
   Genes: KAO_RS0104640

2. Glucosyltransferase IV, reversible (GLCTR4r), EC 2.4.1.-
   phosphate + Sucrose ⇌ D-Fructose + D-Glucose 1-phosphate  (cytosol)
   Genes: KAO_RS0103930 or WP_002290345.1

3. 3-deoxy-manno-octulosonate cytidylyltransferase (KDOCT2), EC 2.7.7.38
   CTP + 3-Deoxy-D-manno-2-octulosonate → CMP-3-deoxy-D-manno-octulosonate + Diphosphate  (cytosol)
   Genes: KAO_RS0107960 or I6L88_RS00795

4. dTDP-4-dehydrorhamnose reductase, reversible (TDPDRRr), EC 1.1.1.133
   dTDP-4-dehydro-6-deoxy-L-mannose(2-) + H+ + NADPH ⇌ dTDP-L-rhamnose + NADP+  (cytosol)
   Genes: KAO_RS0103655 or KAO_RS0103655

Genes: KAO_RS0104640, KAO_RS0103930, WP_002290345.1, KAO_RS0107960, I6L88_RS00795, KAO_RS0103655